PlantCoreMetabolism v1.3.0 (cropsinsilico/tissue-specific-FBA-models), a genome-scale metabolic model of an organism or community that the file does not name: subsystems with one or two reactions (part 2 of 2)

sulfate reduction II (assimilatory)
1. 1.8.4.9-RXN:Adenylyl-sulfate reductase (glutathione) (1.8.4.9_RXN_p)
   APS + 2 GSH → 0.09 OXIDIZED-GLUTATHIONE + 1.92 H+ + 0.17 aSO3 + 0.83 Sulfite + 0.91 OXIDIZED-GLUTATHIONE + AMP  (plastid)
2. SULFITE-REDUCTASE-FERREDOXIN-RXN:Sulfite reductase (ferredoxin) (SULFITE_REDUCTASE_FERREDOXIN_RXN_p), EC 1.8.7.1
   0.17 aSO3 + 0.83 Sulfite + 6.83 H+ + 6 Reduced_ferredoxins → 6 Oxidized_ferredoxins + H2S + 3 H2O  (plastid)

ascorbateglutathionecycle, glutathioneredoxreactionsI, glutathioneredoxreactionsII
1. GLUTATHIONE-REDUCT-NADPH-RXN:Glutathione reductase (NADPH) (GLUTATHIONE_REDUCT_NADPH_RXN_m), EC 1.8.1.7
   NADPH + 0.91 OXIDIZED-GLUTATHIONE + 0.09 OXIDIZED-GLUTATHIONE + 1.09 H+ → 2 GSH + NADP  (mitochondrion)
2. GLUTATHIONE-REDUCT-NADPH-RXN:Glutathione reductase (NADPH) (GLUTATHIONE_REDUCT_NADPH_RXN_p), EC 1.8.1.7
   0.91 OXIDIZED-GLUTATHIONE + 1.09 H+ + NADPH + 0.09 OXIDIZED-GLUTATHIONE → NADP + 2 GSH  (plastid)

glutathione redox reactions II
1. GLUTATHIONE-REDUCT-NADPH-RXN:Glutathione reductase (NADPH) (GLUTATHIONE_REDUCT_NADPH_RXN_m), EC 1.8.1.7
   NADPH + 0.91 OXIDIZED-GLUTATHIONE + 0.09 OXIDIZED-GLUTATHIONE + 1.09 H+ → 2 GSH + NADP  (mitochondrion)
2. GLUTATHIONE-REDUCT-NADPH-RXN:Glutathione reductase (NADPH) (GLUTATHIONE_REDUCT_NADPH_RXN_p), EC 1.8.1.7
   0.91 OXIDIZED-GLUTATHIONE + 1.09 H+ + NADPH + 0.09 OXIDIZED-GLUTATHIONE → NADP + 2 GSH  (plastid)

GDP-mannosebiosynthesisI, glycolysisI, gluconeogenesis, starchbiosynthesis, sucrosedegradationIII, sorbitolbiosynthesisI, GDP-mannosebiosynthesisII
1. PGLUCISOM-RXN:Glucose-6-phosphate isomerase (PGLUCISOM_RXN_c), EC 5.3.1.9
   GLC-6-P ⇌ FRUCTOSE-6P  (cytoplasm)
2. PGLUCISOM-RXN:Glucose-6-phosphate isomerase (PGLUCISOM_RXN_p), EC 5.3.1.9
   GLC-6-P ⇌ FRUCTOSE-6P  (plastid)

formylTHFbiosynthesisI, tetrahydrofolatebiosynthesisII, formylTHFbiosynthesisII, tetrahydrofolatebiosynthesisI
1. DIHYDROFOLATEREDUCT-RXN:Dihydrofolate reductase (DIHYDROFOLATEREDUCT_RXN_m), EC 1.5.1.3
   NADPH + H+ + Dihydrofolate → Tetrahydrofolate + NADP  (mitochondrion)

tetrahydrofolate biosynthesis I
1. DIHYDROFOLATEREDUCT-RXN:Dihydrofolate reductase (DIHYDROFOLATEREDUCT_RXN_m), EC 1.5.1.3
   NADPH + H+ + Dihydrofolate → Tetrahydrofolate + NADP  (mitochondrion)
2. GART-RXN:Phosphoribosylglycinamide formyltransferase (GART_RXN_p), EC 2.1.2.2
   10-FORMYL-THF + 0.58 5-PHOSPHO-RIBOSYL-GLYCINEAMIDE + 0.42 5-PHOSPHO-RIBOSYL-GLYCINEAMIDE → 5-P-RIBOSYL-N-FORMYLGLYCINEAMIDE + Tetrahydrofolate + 0.58 H+  (plastid)

glutamatedegradationIV
1. RXN-6902:NIL (RXN_6902_m), EC 2.6.1.19
   Pyruvate + 4-AMINO-BUTYRATE → L-ALPHA-ALANINE + SUCC-S-ALD  (mitochondrion)

glutamate degradation IV
1. RXN-6902:NIL (RXN_6902_m), EC 2.6.1.19
   Pyruvate + 4-AMINO-BUTYRATE → L-ALPHA-ALANINE + SUCC-S-ALD  (mitochondrion)

sucrosebiosynthesis
1. SUCROSE-PHOSPHATE-SYNTHASE-RXN:Sucrose-phosphate synthase (SUCROSE_PHOSPHATE_SYNTHASE_RXN_c), EC 2.4.1.14
   UDP_GLUCOSE + FRUCTOSE-6P + 0.5 H+ → SUCROSE-6P + 0.5 aUDP + 0.5 UDP  (cytoplasm)
2. SUCROSE-PHOSPHATASE-RXN:Sucrose-phosphatase (SUCROSE_PHOSPHATASE_RXN_c), EC 3.1.3.24
   H2O + 0.3 H+ + SUCROSE-6P → 0.7 Pi + 0.3 aPi + Sucrose  (cytoplasm)

sucrose biosynthesis
1. SUCROSE-PHOSPHATE-SYNTHASE-RXN:Sucrose-phosphate synthase (SUCROSE_PHOSPHATE_SYNTHASE_RXN_c), EC 2.4.1.14
   UDP_GLUCOSE + FRUCTOSE-6P + 0.5 H+ → SUCROSE-6P + 0.5 aUDP + 0.5 UDP  (cytoplasm)
2. SUCROSE-PHOSPHATASE-RXN:Sucrose-phosphatase (SUCROSE_PHOSPHATASE_RXN_c), EC 3.1.3.24
   H2O + 0.3 H+ + SUCROSE-6P → 0.7 Pi + 0.3 aPi + Sucrose  (cytoplasm)

CDP-diacylglycerolbiosynthesisI, triacylglycerolbiosynthesis
1. RXN-1381:NIL (RXN_1381_p), EC 2.3.1.15
   GLYCEROL-3P + Fatty-acid-ACP → ACP + ACYL-SN-GLYCEROL-3P  (plastid)

triacylglycerol biosynthesis
1. RXN-1381:NIL (RXN_1381_p), EC 2.3.1.15
   GLYCEROL-3P + Fatty-acid-ACP → ACP + ACYL-SN-GLYCEROL-3P  (plastid)
2. PHOSPHATIDATE-PHOSPHATASE-RXN:Phosphatidate phosphatase (PHOSPHATIDATE_PHOSPHATASE_RXN_p), EC 3.1.3.4
   H2O + L-PHOSPHATIDATE → 1,2-Diacyl-sn-glycerol + Pi  (plastid)

glycinebiosynthesisIV
1. THREONINE-ALDOLASE-RXN:Threonine aldolase (THREONINE_ALDOLASE_RXN_c), EC 4.1.2.5
   L-Threonine → Glycine + Acetaldehyde  (cytoplasm)

glycine biosynthesis IV
1. THREONINE-ALDOLASE-RXN:Threonine aldolase (THREONINE_ALDOLASE_RXN_c), EC 4.1.2.5
   L-Threonine → Glycine + Acetaldehyde  (cytoplasm)

glycolysisI, gluconeogenesis, glycolysisIV(plantcytosol), formaldehydeassimilationIII(dihydroxyacetonecycle)
1. GAPOXNPHOSPHN-RXN:Glyceraldehyde 3-phosphate dehydrogenase (phosphorylating) (GAPOXNPHOSPHN_RXN_c), EC 1.2.1.12
   Glyceraldehyde3-phosphate + 0.3 aPi + 0.7 Pi + NAD ⇌ 1.3 H+ + NADH + 1,3-Bisphospho-D-glycerate  (cytoplasm)
2. GAPOXNPHOSPHN-RXN:Glyceraldehyde 3-phosphate dehydrogenase (phosphorylating) (GAPOXNPHOSPHN_RXN_p), EC 1.2.1.12
   NAD + Pi + Glyceraldehyde3-phosphate ⇌ 1,3-Bisphospho-D-glycerate + H+ + NADH  (plastid)

cholinebiosynthesisI, phosphatidylcholinebiosynthesisII
1. RXN-5643:NIL (RXN_5643_c), EC 2.1.1.103
   0.88 CPD-5441 + S-ADENOSYLMETHIONINE + 0.12 CPD-5441 → 0.94 PHOSPHORYL-CHOLINE + 0.06 PHOSPHORYL-CHOLINE + ADENOSYL-HOMO-CYS + 0.06 H+  (cytoplasm)

phosphatidylcholine biosynthesis II
1. RXN-5643:NIL (RXN_5643_c), EC 2.1.1.103
   0.88 CPD-5441 + S-ADENOSYLMETHIONINE + 0.12 CPD-5441 → 0.94 PHOSPHORYL-CHOLINE + 0.06 PHOSPHORYL-CHOLINE + ADENOSYL-HOMO-CYS + 0.06 H+  (cytoplasm)
2. RXN-5781:Diacylglycerol cholinephosphotransferase (RXN_5781_r), EC 2.7.8.2
   CDP-CHOLINE [mitochondrion] + 1,2-Diacyl-sn-glycerol [endoplasmic reticulum] → H+ [mitochondrion] + PHOSPHATIDYL-CHOLINE [endoplasmic reticulum] + CMP [mitochondrion]

pentosephosphatepathway(non-oxidativebranch), Rubiscoshunt, formaldehydeassimilationIII(dihydroxyacetonecycle)
1. TRANSALDOL-RXN:Transaldolase (TRANSALDOL_RXN_p), EC 2.2.1.2
   Glyceraldehyde3-phosphate + D-SEDOHEPTULOSE-7-P ⇌ ERYTHROSE-4P + FRUCTOSE-6P  (plastid)

threoninebiosynthesisfromhomoserine
1. THRESYN-RXN:Threonine synthase (THRESYN_RXN_p), EC 4.2.3.1
   H2O + O-PHOSPHO-L-HOMOSERINE → L-Threonine + Pi  (plastid)

threonine biosynthesis from homoserine
1. THRESYN-RXN:Threonine synthase (THRESYN_RXN_p), EC 4.2.3.1
   H2O + O-PHOSPHO-L-HOMOSERINE → L-Threonine + Pi  (plastid)

5-aminoimidazoleribonucleotidebiosynthesisII, tetrahydrofolatebiosynthesisI
1. GART-RXN:Phosphoribosylglycinamide formyltransferase (GART_RXN_p), EC 2.1.2.2
   10-FORMYL-THF + 0.58 5-PHOSPHO-RIBOSYL-GLYCINEAMIDE + 0.42 5-PHOSPHO-RIBOSYL-GLYCINEAMIDE → 5-P-RIBOSYL-N-FORMYLGLYCINEAMIDE + Tetrahydrofolate + 0.58 H+  (plastid)

sucrosedegradationIII, sucrosedegradationI
1. FRUCTOKINASE-RXN:Fructokinase (FRUCTOKINASE_RXN_c), EC 2.7.1.4
   0.65 ATP + 0.35 aATP + FRU → 0.5 aADP + 0.5 ADP + FRUCTOSE-6P + 0.85 H+  (cytoplasm)

sucrose degradation I
1. FRUCTOKINASE-RXN:Fructokinase (FRUCTOKINASE_RXN_c), EC 2.7.1.4
   0.65 ATP + 0.35 aATP + FRU → 0.5 aADP + 0.5 ADP + FRUCTOSE-6P + 0.85 H+  (cytoplasm)

UDP-D-xylosebiosynthesis, colanicacidbuildingblocksbiosynthesis, galactosedegradationII
1. UGD-RXN:NIL (UGD_RXN_c), EC 1.1.1.22
   H2O + UDP_GLUCOSE + 2 NAD → UDP-GLUCURONATE + 2 NADH + 2 H+  (cytoplasm)

galactose degradation II
1. UGD-RXN:NIL (UGD_RXN_c), EC 1.1.1.22
   H2O + UDP_GLUCOSE + 2 NAD → UDP-GLUCURONATE + 2 NADH + 2 H+  (cytoplasm)

glutamatedegradationIV, glutamatedependentacidresistance
1. GLUTDECARBOX-RXN:Glutamate decarboxylase (GLUTDECARBOX_RXN_c), EC 4.1.1.15
   L-Glutamate + H+ → CARBON-DIOXIDE + 4-AMINO-BUTYRATE  (cytoplasm)

glutamate dependent acid resistance
1. GLUTDECARBOX-RXN:Glutamate decarboxylase (GLUTDECARBOX_RXN_c), EC 4.1.1.15
   L-Glutamate + H+ → CARBON-DIOXIDE + 4-AMINO-BUTYRATE  (cytoplasm)

cholinebiosynthesisI
1. RXN-5641:NIL (RXN_5641_c), EC 4.1.1.-
   L-Serine + H+ → ETHANOL-AMINE + CARBON-DIOXIDE  (cytoplasm)

choline biosynthesis I
1. RXN-5641:NIL (RXN_5641_c), EC 4.1.1.-
   L-Serine + H+ → ETHANOL-AMINE + CARBON-DIOXIDE  (cytoplasm)
2. ETHANOLAMINE-KINASE-RXN:Ethanolamine kinase (ETHANOLAMINE_KINASE_RXN_c), EC 2.7.1.82
   0.35 aATP + 0.65 ATP + ETHANOL-AMINE → 0.87 PHOSPHORYL-ETHANOLAMINE + 0.13 PHOSPHORYL-ETHANOLAMINE + 0.5 ADP + 0.72 H+ + 0.5 aADP  (cytoplasm)

citrullinedegradation
1. CARBAMATE-KINASE-RXN:Carbamate kinase (CARBAMATE_KINASE_RXN_p), EC 2.7.2.2
   0.9 ATP + NH3 + 0.1 aATP + CARBON-DIOXIDE ⇌ CARBAMOYL-P + 0.2 aADP + 1.9 H+ + 0.8 ADP  (plastid)

citrulline degradation
1. CARBAMATE-KINASE-RXN:Carbamate kinase (CARBAMATE_KINASE_RXN_p), EC 2.7.2.2
   0.9 ATP + NH3 + 0.1 aATP + CARBON-DIOXIDE ⇌ CARBAMOYL-P + 0.2 aADP + 1.9 H+ + 0.8 ADP  (plastid)

inosine-5'-phosphatebiosynthesisII
1. AIRCARBOXY-RXN:Phosphoribosylaminoimidazole carboxylase (AIRCARBOXY_RXN_p), EC 4.1.1.21
   0.54 5-PHOSPHORIBOSYL-5-AMINOIMIDAZOLE + 0.46 5-PHOSPHORIBOSYL-5-AMINOIMIDAZOLE + H2CO3 → 0.34 H+ + 0.88 PHOSPHORIBOSYL-CARBOXY-AMINOIMIDAZOLE + H2O + 0.12 aPHOSPHORIBOSYL-CARBOXY-AMINOIMIDAZOLE  (plastid)

inosine-5'-phosphate biosynthesis II
1. AIRCARBOXY-RXN:Phosphoribosylaminoimidazole carboxylase (AIRCARBOXY_RXN_p), EC 4.1.1.21
   0.54 5-PHOSPHORIBOSYL-5-AMINOIMIDAZOLE + 0.46 5-PHOSPHORIBOSYL-5-AMINOIMIDAZOLE + H2CO3 → 0.34 H+ + 0.88 PHOSPHORIBOSYL-CARBOXY-AMINOIMIDAZOLE + H2O + 0.12 aPHOSPHORIBOSYL-CARBOXY-AMINOIMIDAZOLE  (plastid)

formylTHFbiosynthesisI, formylTHFbiosynthesisII, folatetransformations, photorespiration
1. GCVMULTI-RXN:NIL (GCVMULTI_RXN_m)
   NAD + Tetrahydrofolate + Glycine → CARBON-DIOXIDE + NH3 + NADH + METHYLENE-THF  (mitochondrion)

asparaginebiosynthesisII
1. ASNSYNA-RXN:Aspartate--ammonia ligase (ASNSYNA_RXN_c), EC 6.3.1.1
   0.35 aATP + L-ASPARTATE + 0.65 ATP + NH3 → AMP + 0.35 aPPI + H+ + L-Asparagine + 0.65 PPi  (cytoplasm)

asparagine biosynthesis II
1. ASNSYNA-RXN:Aspartate--ammonia ligase (ASNSYNA_RXN_c), EC 6.3.1.1
   0.35 aATP + L-ASPARTATE + 0.65 ATP + NH3 → AMP + 0.35 aPPI + H+ + L-Asparagine + 0.65 PPi  (cytoplasm)

glutamatebiosynthesisV, ammoniaassimilationcycleII
1. GLUTAMATE-SYNTHASE-FERREDOXIN-RXN:Glutamate synthase (ferredoxin) (GLUTAMATE_SYNTHASE_FERREDOXIN_RXN_p), EC 1.4.7.1
   2 Reduced_ferredoxins + 2-KETOGLUTARATE + 2 H+ + L-Glutamine → 2 L-Glutamate + 2 Oxidized_ferredoxins  (plastid)

ammonia assimilation cycle II
1. GLUTAMATE-SYNTHASE-FERREDOXIN-RXN:Glutamate synthase (ferredoxin) (GLUTAMATE_SYNTHASE_FERREDOXIN_RXN_p), EC 1.4.7.1
   2 Reduced_ferredoxins + 2-KETOGLUTARATE + 2 H+ + L-Glutamine → 2 L-Glutamate + 2 Oxidized_ferredoxins  (plastid)
2. GLUTAMATE-SYNTHASE-NADH-RXN:NIL (GLUTAMATE_SYNTHASE_NADH_RXN_p), EC 1.4.1.14
   2-KETOGLUTARATE + L-Glutamine + H+ + NADH → NAD + 2 L-Glutamate  (plastid)

prolinebiosynthesis
1. GLUTSEMIALDEHYDROG-RXN (GLUTSEMIALDEHYDROG_RXN_c), EC 1.2.1.41
   NADPH + 2.21 H+ + 0.09 aL-GLUTAMATE-5-P_c + 0.91 L-GLUTAMATE-5-P → 0.7 Pi + NADP + 0.3 aPi + L-GLUTAMATE-GAMMA-SEMIALDEHYDE_c  (cytoplasm)

proline biosynthesis
1. GLUTSEMIALDEHYDROG-RXN (GLUTSEMIALDEHYDROG_RXN_c), EC 1.2.1.41
   NADPH + 2.21 H+ + 0.09 aL-GLUTAMATE-5-P_c + 0.91 L-GLUTAMATE-5-P → 0.7 Pi + NADP + 0.3 aPi + L-GLUTAMATE-GAMMA-SEMIALDEHYDE_c  (cytoplasm)

thioredoxinpathway
1. THIOREDOXIN-REDUCT-NADPH-RXN:Thioredoxin reductase (NADPH) (THIOREDOXIN_REDUCT_NADPH_RXN_p), EC 1.8.1.9
   H+ + NADPH + Oxidized thioredoxin → Reduced thioredoxin + NADP  (plastid)

thioredoxin pathway
1. THIOREDOXIN-REDUCT-NADPH-RXN:Thioredoxin reductase (NADPH) (THIOREDOXIN_REDUCT_NADPH_RXN_p), EC 1.8.1.9
   H+ + NADPH + Oxidized thioredoxin → Reduced thioredoxin + NADP  (plastid)

xylanbiosynthesis
1. RXN-9104:NIL (RXN_9104_c), EC 2.4.2.24
   UDP-D-XYLOSE → 0.5 UDP + XYLAN + 0.5 H+ + 0.5 aUDP  (cytoplasm)

xylan biosynthesis
1. RXN-9104:NIL (RXN_9104_c), EC 2.4.2.24
   UDP-D-XYLOSE → 0.5 UDP + XYLAN + 0.5 H+ + 0.5 aUDP  (cytoplasm)

glycogendegradationI, trehalosedegradationII(trehalase), glycolysisIII, GDP-glucosebiosynthesis, trehalosedegradationV, glucoseandglucose-1-phosphatedegradation
1. GLUCOKIN-RXN:Glucokinase (GLUCOKIN_RXN_c), EC 2.7.1.2
   0.65 ATP + beta-D-Glucose + 0.35 aATP → GLC-6-P + 0.85 H+ + 0.5 aADP + 0.5 ADP  (cytoplasm)
2. GLUCOKIN-RXN:Glucokinase (GLUCOKIN_RXN_p), EC 2.7.1.2
   0.1 aATP + 0.9 ATP + beta-D-Glucose → 0.9 H+ + 0.8 ADP + 0.2 aADP + GLC-6-P  (plastid)

PRPPbiosynthesisI
1. PRPPSYN-RXN:NIL (PRPPSYN_RXN_p), EC 2.7.6.1
   RIBOSE_5P + 0.9 ATP + 0.1 aATP → 0.8 PRPP + 0.2 aPRPP + 0.9 H+ + AMP  (plastid)

PRPP biosynthesis I
1. PRPPSYN-RXN:NIL (PRPPSYN_RXN_p), EC 2.7.6.1
   RIBOSE_5P + 0.9 ATP + 0.1 aATP → 0.8 PRPP + 0.2 aPRPP + 0.9 H+ + AMP  (plastid)

formylTHFbiosynthesisI, formylTHFbiosynthesisII, folatetransformations
1. 1.5.1.20-RXN:Methylenetetrahydrofolate reductase (NADPH) (1.5.1.20_RXN_c)
   NADH + METHYLENE-THF + H+ → 5-METHYL-THF + NAD  (cytoplasm)

cholinebiosynthesisIII, phosphatidylcholinebiosynthesisI, phosphatidylcholinebiosynthesisII
1. RXN-5781:Diacylglycerol cholinephosphotransferase (RXN_5781_r), EC 2.7.8.2
   CDP-CHOLINE [mitochondrion] + 1,2-Diacyl-sn-glycerol [endoplasmic reticulum] → H+ [mitochondrion] + PHOSPHATIDYL-CHOLINE [endoplasmic reticulum] + CMP [mitochondrion]

leucinedegradationI, leucinebiosynthesis, leucinedegradationIII
1. BRANCHED-CHAINAMINOTRANSFERLEU-RXN:Branched-chain amino acid aminotransferase (BRANCHED_CHAINAMINOTRANSFERLEU_RXN_m), EC 2.6.1.42
   2-KETOGLUTARATE + L-Leucine ⇌ L-Glutamate + 2K-4CH3-PENTANOATE  (mitochondrion)
2. BRANCHED-CHAINAMINOTRANSFERLEU-RXN:Branched-chain amino acid aminotransferase (BRANCHED_CHAINAMINOTRANSFERLEU_RXN_p), EC 2.6.1.42
   L-Leucine + 2-KETOGLUTARATE ⇌ L-Glutamate + 2K-4CH3-PENTANOATE  (plastid)

leucine degradation III
1. BRANCHED-CHAINAMINOTRANSFERLEU-RXN:Branched-chain amino acid aminotransferase (BRANCHED_CHAINAMINOTRANSFERLEU_RXN_m), EC 2.6.1.42
   2-KETOGLUTARATE + L-Leucine ⇌ L-Glutamate + 2K-4CH3-PENTANOATE  (mitochondrion)
2. BRANCHED-CHAINAMINOTRANSFERLEU-RXN:Branched-chain amino acid aminotransferase (BRANCHED_CHAINAMINOTRANSFERLEU_RXN_p), EC 2.6.1.42
   L-Leucine + 2-KETOGLUTARATE ⇌ L-Glutamate + 2K-4CH3-PENTANOATE  (plastid)

phenylalaninebiosynthesisI, phenylalaninebiosynthesisII, tyrosinebiosynthesisI, tyrosinebiosynthesisII, tyrosinebiosynthesisIII
1. CHORISMATEMUT-RXN:Chorismate mutase (CHORISMATEMUT_RXN_p), EC 5.4.99.5
   Chorismate → Prephenate  (plastid)

alaninedegradationII(toD-lactate)
1. GLUTAMATE-DEHYDROGENASE-RXN:Glutamate dehydrogenase (GLUTAMATE_DEHYDROGENASE_RXN_m), EC 1.4.1.2
   NAD + L-Glutamate + H2O → 2-KETOGLUTARATE + NADH + NH3 + H+  (mitochondrion)

alanine degradation II (to D-lactate)
1. GLUTAMATE-DEHYDROGENASE-RXN:Glutamate dehydrogenase (GLUTAMATE_DEHYDROGENASE_RXN_m), EC 1.4.1.2
   NAD + L-Glutamate + H2O → 2-KETOGLUTARATE + NADH + NH3 + H+  (mitochondrion)

tyrosinebiosynthesisI
1. PREPHENATEDEHYDROG-RXN:Prephenate dehydrogenase (PREPHENATEDEHYDROG_RXN_p), EC 1.3.1.12
   NAD + Prephenate → 0.82 P-HYDROXY-PHENYLPYRUVATE + NADH + 0.18 P-HYDROXY-PHENYLPYRUVATE + CARBON-DIOXIDE  (plastid)

tyrosine biosynthesis I
1. PREPHENATEDEHYDROG-RXN:Prephenate dehydrogenase (PREPHENATEDEHYDROG_RXN_p), EC 1.3.1.12
   NAD + Prephenate → 0.82 P-HYDROXY-PHENYLPYRUVATE + NADH + 0.18 P-HYDROXY-PHENYLPYRUVATE + CARBON-DIOXIDE  (plastid)
2. TYROSINE-AMINOTRANSFERASE-RXN:Aromatic amino acid transferase (TYROSINE_AMINOTRANSFERASE_RXN_p), EC 2.6.1.57
   0.82 P-HYDROXY-PHENYLPYRUVATE + 0.18 P-HYDROXY-PHENYLPYRUVATE + L-Glutamate ⇌ 2-KETOGLUTARATE + L-Tyrosine  (plastid)

glutamatebiosynthesisIV, ammoniaassimilationcycleII
1. GLUTAMATE-SYNTHASE-NADH-RXN:NIL (GLUTAMATE_SYNTHASE_NADH_RXN_p), EC 1.4.1.14
   2-KETOGLUTARATE + L-Glutamine + H+ + NADH → NAD + 2 L-Glutamate  (plastid)

valinedegradationI, valinedegradationII, valinebiosynthesis
1. BRANCHED-CHAINAMINOTRANSFERVAL-RXN:Branched-chain amino acid aminotransferase (BRANCHED_CHAINAMINOTRANSFERVAL_RXN_m), EC 2.6.1.42
   L-Valine + 2-KETOGLUTARATE ⇌ 2-KETO-ISOVALERATE + L-Glutamate  (mitochondrion)
2. BRANCHED-CHAINAMINOTRANSFERVAL-RXN:Branched-chain amino acid aminotransferase (BRANCHED_CHAINAMINOTRANSFERVAL_RXN_p), EC 2.6.1.42
   2-KETOGLUTARATE + L-Valine ⇌ 2-KETO-ISOVALERATE + L-Glutamate  (plastid)

gluconeogenesis
1. MALIC-NAD-RXN:Malate dehydrogenase (oxaloacetate decarboxylating) (1.1.1.39_RXN_m), EC 1.1.1.38
   L-Malate + NAD → NADH + Pyruvate + CARBON-DIOXIDE  (mitochondrion)

formylTHFbiosynthesisI, formylTHFbiosynthesisII, folatetransformations, purinedegradationIII(anaerobic), purinedegradationII(anaerobic), tetrahydrofolatebiosynthesisI, formaldehydeoxidationV(tetrahydrofolatepathway)
1. METHENYLTHFCYCLOHYDRO-RXN:Methenyltetrahydrofolate cyclohydrolase (METHENYLTHFCYCLOHYDRO_RXN_c), EC 3.5.4.9
   H2O + 5-10-METHENYL-THF → 10-FORMYL-THF + H+  (cytoplasm)

tyrosinedegradationIII, tyrosinebiosynthesisI
1. TYROSINE-AMINOTRANSFERASE-RXN:Aromatic amino acid transferase (TYROSINE_AMINOTRANSFERASE_RXN_p), EC 2.6.1.57
   0.82 P-HYDROXY-PHENYLPYRUVATE + 0.18 P-HYDROXY-PHENYLPYRUVATE + L-Glutamate ⇌ 2-KETOGLUTARATE + L-Tyrosine  (plastid)

threoninebiosynthesisfromhomoserine, methioninebiosynthesisII
1. HOMOSERKIN-RXN:Homoserine kinase (HOMOSERKIN_RXN_p), EC 2.7.1.39
   0.9 ATP + HOMO-SER + 0.1 aATP → 0.2 aADP + O-PHOSPHO-L-HOMOSERINE + 0.9 H+ + 0.8 ADP  (plastid)

methionine biosynthesis II
1. HOMOSERKIN-RXN:Homoserine kinase (HOMOSERKIN_RXN_p), EC 2.7.1.39
   0.9 ATP + HOMO-SER + 0.1 aATP → 0.2 aADP + O-PHOSPHO-L-HOMOSERINE + 0.9 H+ + 0.8 ADP  (plastid)
2. CYSPH-RXN:NIL (CYSPH_RXN_p), EC 2.5.1.-
   O-PHOSPHO-L-HOMOSERINE + L-Cysteine → Pi + L-CYSTATHIONINE  (plastid)

glycolysisIV(plantcytosol)
1. 1.2.1.9-RXN:Glyceraldehyde-3-phosphate dehydrogenase (NADP+) (1.2.1.9_RXN_c)
   H2O + Glyceraldehyde3-phosphate + NADP → 2 H+ + 3-Phosphoglycerate + NADPH  (cytoplasm)
2. 2.7.1.90-RXN:Diphosphate--fructose-6-phosphate 1-phosphotransferase (2.7.1.90_RXN_c)
   FRUCTOSE-6P + 0.65 PPi + 0.35 aPPI ⇌ 0.7 Pi + 0.3 aPi + FRUCTOSE-16-DIPHOSPHATE + 1.05 H+  (cytoplasm)

chlorophyllcycle, chlorophyllless_thanigreater_thanaless_than/igreater_thanbiosynthesisI
1. RXN1F-66:NIL (RXN1F_66_p), EC 2.5.1.62
   0.8 PHYTYL-PYROPHOSPHATE + CHLOROPHYLLIDE-A + 0.2 aPHYTYL-PYROPHOSPHATE_p ⇌ CHLOROPHYLL-A + 0.55 PPi + 0.65 H+ + 0.45 bPPI  (plastid)

chlorophyll less_thanigreater_thanaless_than/igreater_than biosynthesis I
1. RXN1F-66:NIL (RXN1F_66_p), EC 2.5.1.62
   0.8 PHYTYL-PYROPHOSPHATE + CHLOROPHYLLIDE-A + 0.2 aPHYTYL-PYROPHOSPHATE_p ⇌ CHLOROPHYLL-A + 0.55 PPi + 0.65 H+ + 0.45 bPPI  (plastid)

gluconeogenesis, C4photosyntheticcarbonassimilationcycle, TCAcyclevariationIV
1. PEPCARBOX-RXN:Phosphoenolpyruvate carboxylase (PEPCARBOX_RXN_c), EC 4.1.1.31
   PHOSPHO-ENOL-PYRUVATE + 0.3 H+ + H2CO3 → 0.7 Pi + 0.3 aPi + OXALACETIC_ACID  (cytoplasm)

methioninebiosynthesisII
1. CYSPH-RXN:NIL (CYSPH_RXN_p), EC 2.5.1.-
   O-PHOSPHO-L-HOMOSERINE + L-Cysteine → Pi + L-CYSTATHIONINE  (plastid)

citrullinedegradation, ureacycle, citrullinebiosynthesis, prolinebiosynthesisII(fromarginine), argininebiosynthesisIV, argininebiosynthesisI, argininebiosynthesisII(acetylcycle)
1. ORNCARBAMTRANSFER-RXN:Ornithine carbamoyltransferase (ORNCARBAMTRANSFER_RXN_p), EC 2.1.3.3
   CARBAMOYL-P + L-ORNITHINE ⇌ H+ + L-CITRULLINE + Pi  (plastid)

argininebiosynthesisII(acetylcycle)
1. GLUTAMATE-N-ACETYLTRANSFERASE-RXN:Glutamate N-acetyltransferase (GLUTAMATE_N_ACETYLTRANSFERASE_RXN_p), EC 2.3.1.35
   N-ALPHA-ACETYLORNITHINE + L-Glutamate → L-ORNITHINE + ACETYL-GLU  (plastid)

sulfiteoxidationIV
1. SULFITE-OXIDASE-RXN:Sulfite oxidase (SULFITE_OXIDASE_RXN_m), EC 1.8.3.1
   0.83 Sulfite + H2O + 0.17 aSO3 + OXYGEN-MOLECULE → Sulfate + HYDROGEN-PEROXIDE + 0.17 H+  (mitochondrion)

sulfite oxidation IV
1. SULFITE-OXIDASE-RXN:Sulfite oxidase (SULFITE_OXIDASE_RXN_m), EC 1.8.3.1
   0.83 Sulfite + H2O + 0.17 aSO3 + OXYGEN-MOLECULE → Sulfate + HYDROGEN-PEROXIDE + 0.17 H+  (mitochondrion)

pentosephosphatepathway(non-oxidativebranch), Rubiscoshunt, formaldehydeassimilationIII(dihydroxyacetonecycle), Calvin-Benson-Basshamcycle
1. RIB5PISOM-RXN:Ribose 5-phosphate epimerase (RIB5PISOM_RXN_p), EC 5.3.1.6
   RIBOSE_5P ⇌ RIBULOSE-5P  (plastid)

Fe(III)-reductionandFe(II)transport
1. FERRIC-CHELATE-REDUCTASE-RXN:Ferric-chelate reductase (FERRIC_CHELATE_REDUCTASE_RXN_c), EC 1.16.1.7
   2 FeIII + NADH → NAD + H+ + 2 FeII  (cytoplasm)

Fe(III)-reduction and Fe(II) transport
1. FERRIC-CHELATE-REDUCTASE-RXN:Ferric-chelate reductase (FERRIC_CHELATE_REDUCTASE_RXN_c), EC 1.16.1.7
   2 FeIII + NADH → NAD + H+ + 2 FeII  (cytoplasm)

glycolysisI, glycolysisIV(plantcytosol)
1. 6PFRUCTPHOS-RXN:NIL (6PFRUCTPHOS_RXN_c), EC 2.7.1.11
   0.65 ATP + FRUCTOSE-6P + 0.35 aATP → 0.5 aADP + 0.85 H+ + FRUCTOSE-16-DIPHOSPHATE + 0.5 ADP  (cytoplasm)
2. 6PFRUCTPHOS-RXN:NIL (6PFRUCTPHOS_RXN_p), EC 2.7.1.11
   0.1 aATP + FRUCTOSE-6P + 0.9 ATP → 0.9 H+ + 0.8 ADP + FRUCTOSE-16-DIPHOSPHATE + 0.2 aADP  (plastid)

oxidativeethanoldegradationIII, oxidativeethanoldegradationI
1. RXN66-3:NIL (RXN66_3_c), EC 1.2.1.3
   NAD + H2O + Acetaldehyde → 2 H+ + Acetate + NADH  (cytoplasm)
2. RXN66-3:NIL (RXN66_3_m), EC 1.2.1.3
   NAD + H2O + Acetaldehyde → 2 H+ + NADH + Acetate  (mitochondrion)

oxidativeethanoldegradationIII, oxidativeethanoldegradationI, acetateconversiontoacetyl-CoA
1. ACETATE--COA-LIGASE-RXN:acetate--CoA ligase (ACETATE_COA_LIGASE_RXN_p), EC 6.2.1.1
   CO-A + 0.9 ATP + Acetate + 0.1 aATP → 0.45 bPPI + 0.55 H+ + AMP + ACETYL-COA + 0.55 PPi  (plastid)
2. ACETATE--COA-LIGASE-RXN:acetate--CoA ligase (ACETATE_COA_LIGASE_RXN_x), EC 6.2.1.1
   CO-A + Acetate + 0.65 ATP + 0.35 aATP → ACETYL-COA + AMP + 0.35 aPPI + 0.65 PPi  (peroxisome)

acetate conversion to acetyl-CoA
1. ACETATE--COA-LIGASE-RXN:acetate--CoA ligase (ACETATE_COA_LIGASE_RXN_p), EC 6.2.1.1
   CO-A + 0.9 ATP + Acetate + 0.1 aATP → 0.45 bPPI + 0.55 H+ + AMP + ACETYL-COA + 0.55 PPi  (plastid)
2. ACETATE--COA-LIGASE-RXN:acetate--CoA ligase (ACETATE_COA_LIGASE_RXN_x), EC 6.2.1.1
   CO-A + Acetate + 0.65 ATP + 0.35 aATP → ACETYL-COA + AMP + 0.35 aPPI + 0.65 PPi  (peroxisome)

phosphatidylethanolaminebiosynthesisII
1. ETHANOLAMINEPHOSPHOTRANSFERASE-RXN:Ethanolaminephosphotransferase (ETHANOLAMINEPHOSPHOTRANSFERASE_RXN_r), EC 2.7.8.1
   CDP-ETHANOLAMINE [mitochondrion] + 1,2-Diacyl-sn-glycerol [endoplasmic reticulum] → L-1-PHOSPHATIDYL-ETHANOLAMINE [endoplasmic reticulum] + CMP [mitochondrion] + 3 H+ [cytoplasm]

phosphatidylethanolamine biosynthesis II
1. ETHANOLAMINEPHOSPHOTRANSFERASE-RXN:Ethanolaminephosphotransferase (ETHANOLAMINEPHOSPHOTRANSFERASE_RXN_r), EC 2.7.8.1
   CDP-ETHANOLAMINE [mitochondrion] + 1,2-Diacyl-sn-glycerol [endoplasmic reticulum] → L-1-PHOSPHATIDYL-ETHANOLAMINE [endoplasmic reticulum] + CMP [mitochondrion] + 3 H+ [cytoplasm]

formylTHFbiosynthesisI, formylTHFbiosynthesisII
1. THYMIDYLATESYN-RXN:Thymidylate synthase (THYMIDYLATESYN_RXN_m), EC 2.1.1.45
   METHYLENE-THF + dUMP → dTMP + Dihydrofolate  (mitochondrion)

formylTHF biosynthesis II
1. THYMIDYLATESYN-RXN:Thymidylate synthase (THYMIDYLATESYN_RXN_m), EC 2.1.1.45
   METHYLENE-THF + dUMP → dTMP + Dihydrofolate  (mitochondrion)

acetyl-CoAbiosynthesis(fromcitrate)
1. ATP-CITRATE-PRO-S--LYASE-RXN:ATP-citrate (pro-S-)-lyase (ATP_CITRATE_PRO_S_LYASE_RXN_c), EC 2.3.3.8
   0.45 H+ + CO-A + Citrate + 0.65 ATP + 0.35 aATP → ACETYL-COA + 0.5 ADP + OXALACETIC_ACID + 0.5 aADP + 0.3 aPi + 0.7 Pi  (cytoplasm)

acetyl-CoA biosynthesis (from citrate)
1. ATP-CITRATE-PRO-S--LYASE-RXN:ATP-citrate (pro-S-)-lyase (ATP_CITRATE_PRO_S_LYASE_RXN_c), EC 2.3.3.8
   0.45 H+ + CO-A + Citrate + 0.65 ATP + 0.35 aATP → ACETYL-COA + 0.5 ADP + OXALACETIC_ACID + 0.5 aADP + 0.3 aPi + 0.7 Pi  (cytoplasm)

purinedegradationI(aerobic), salvagepathwaysofpurinenucleosidesII(plant)
1. AMP-DEAMINASE-RXN:NIL (AMP_DEAMINASE_RXN_c), EC 3.5.4.6
   0.7 H+ + AMP + H2O → 0.3 IMP + 0.7 aIMP + NH3  (cytoplasm)

phenylalaninebiosynthesisII
1. CARBOXYCYCLOHEXADIENYL-DEHYDRATASE-RXN:Carboxycyclohexadienyl dehydratase (CARBOXYCYCLOHEXADIENYL_DEHYDRATASE_RXN_p), EC 4.2.1.91
   CPD-659 + H+ → L-Phenylalanine + CARBON-DIOXIDE + H2O  (plastid)

phenylalanine biosynthesis II
1. CARBOXYCYCLOHEXADIENYL-DEHYDRATASE-RXN:Carboxycyclohexadienyl dehydratase (CARBOXYCYCLOHEXADIENYL_DEHYDRATASE_RXN_p), EC 4.2.1.91
   CPD-659 + H+ → L-Phenylalanine + CARBON-DIOXIDE + H2O  (plastid)

homocysteineandcysteineinterconversion
1. RXN-15130:Cystathionine γ-lyase (RXN_15130_p), EC 4.4.1.1
   H2O + L-CYSTATHIONINE → NH3 + L-Cysteine + 2-OXOBUTANOATE  (plastid)

homocysteine and cysteine interconversion
1. RXN-15130:Cystathionine γ-lyase (RXN_15130_p), EC 4.4.1.1
   H2O + L-CYSTATHIONINE → NH3 + L-Cysteine + 2-OXOBUTANOATE  (plastid)
2. CYSTATHIONINE-BETA-LYASE-RXN:Cystathionine β-lyase (CYSTATHIONINE_BETA_LYASE_RXN_p), EC 4.4.1.8
   L-CYSTATHIONINE + H2O → Pyruvate + NH3 + HOMO-CYS  (plastid)

salvagepathwaysofpurinenucleosidesII(plant)
1. ADENOSINE-KINASE-RXN:Adenosine kinase (ADENOSINE_KINASE_RXN_c), EC 2.7.1.20
   0.65 ATP + 0.35 aATP + Adenosine → 0.5 aADP + 0.85 H+ + 0.5 ADP + AMP  (cytoplasm)

prolinebiosynthesisI, citrullinebiosynthesis
1. GLUTKIN-RXN:Glutamate 5-kinase (GLUTKIN_RXN_c), EC 2.7.2.11
   L-Glutamate + 0.65 ATP + 0.35 aATP → 0.5 aADP + 0.91 L-GLUTAMATE-5-P + 0.76 H+ + 0.09 aL-GLUTAMATE-5-P_c + 0.5 ADP  (cytoplasm)

citrulline biosynthesis
1. GLUTKIN-RXN:Glutamate 5-kinase (GLUTKIN_RXN_c), EC 2.7.2.11
   L-Glutamate + 0.65 ATP + 0.35 aATP → 0.5 aADP + 0.91 L-GLUTAMATE-5-P + 0.76 H+ + 0.09 aL-GLUTAMATE-5-P_c + 0.5 ADP  (cytoplasm)

4-hydroxyphenylpyruvatebiosynthesis, tyrosinedegradationI
1. TYROSINE-AMINOTRANSFERASE-RXN:Tyrosine aminotransferase (TYROSINE_AMINOTRANSFERASE_RXN_c), EC 2.6.1.5
   2-KETOGLUTARATE + L-Tyrosine ⇌ 0.53 P-HYDROXY-PHENYLPYRUVATE + 0.53 H+ + L-Glutamate + 0.47 P-HYDROXY-PHENYLPYRUVATE  (cytoplasm)

less_thanigreater_thanmyoless_than/igreater_than-inositolbiosynthesis, lipid-independentphytatebiosynthesis
1. MYO-INOSITOL-1-PHOSPHATE-SYNTHASE-RXN:myo-inositol-1-phosphate synthase (MYO_INOSITOL_1_PHOSPHATE_SYNTHASE_RXN_c), EC 5.5.1.4
   GLC-6-P → 1-L-MYO-INOSITOL-1-P  (cytoplasm)

lipid-independent phytate biosynthesis
1. MYO-INOSITOL-1-PHOSPHATE-SYNTHASE-RXN:myo-inositol-1-phosphate synthase (MYO_INOSITOL_1_PHOSPHATE_SYNTHASE_RXN_c), EC 5.5.1.4
   GLC-6-P → 1-L-MYO-INOSITOL-1-P  (cytoplasm)

triacylglycerolbiosynthesis
1. PHOSPHATIDATE-PHOSPHATASE-RXN:Phosphatidate phosphatase (PHOSPHATIDATE_PHOSPHATASE_RXN_p), EC 3.1.3.4
   H2O + L-PHOSPHATIDATE → 1,2-Diacyl-sn-glycerol + Pi  (plastid)

galactosedegradationII, sucrosedegradationIII
1. SUCROSE-SYNTHASE-RXN:Sucrose synthase (SUCROSE_SYNTHASE_RXN_c), EC 2.4.1.13
   Sucrose + 0.5 aUDP + 0.5 UDP → 0.5 H+ + UDP_GLUCOSE + FRU  (cytoplasm)

oxidativeethanoldegradationIII
1. RXN66-1:NIL (RXN66_1_c), EC 1.11.1.6
   HYDROGEN-PEROXIDE + Ethanol → 2 H2O + Acetaldehyde  (cytoplasm)

oxidative ethanol degradation III
1. RXN66-1:NIL (RXN66_1_c), EC 1.11.1.6
   HYDROGEN-PEROXIDE + Ethanol → 2 H2O + Acetaldehyde  (cytoplasm)

phosphatidylethanolaminebiosynthesisII, cholinebiosynthesisI
1. ETHANOLAMINE-KINASE-RXN:Ethanolamine kinase (ETHANOLAMINE_KINASE_RXN_c), EC 2.7.1.82
   0.35 aATP + 0.65 ATP + ETHANOL-AMINE → 0.87 PHOSPHORYL-ETHANOLAMINE + 0.13 PHOSPHORYL-ETHANOLAMINE + 0.5 ADP + 0.72 H+ + 0.5 aADP  (cytoplasm)

prolinebiosynthesisI, citrullinebiosynthesis, prolinebiosynthesisIII, prolinebiosynthesisII(fromarginine), argininedegradationI(arginasepathway), argininedegradationVI(arginase2pathway)
1. SPONTPRO-RXN:NIL (SPONTPRO_RXN_m)
   L GLUTAMATE GAMMA SEMIALDEHYDE ⇌ H+ + H2O + L-DELTA-PYRROLINE_5-CARBOXYLATE  (mitochondrion)
2. SPONTPRO-RXN:NIL (SPONTPRO_RXN_c)
   L-GLUTAMATE-GAMMA-SEMIALDEHYDE_c ⇌ L-DELTA1-PYRROLINE-5-CARBOXYLATE_c + H2O  (cytoplasm)

methioninebiosynthesisI, methioninebiosynthesisII, homocysteineandcysteineinterconversion
1. CYSTATHIONINE-BETA-LYASE-RXN:Cystathionine β-lyase (CYSTATHIONINE_BETA_LYASE_RXN_p), EC 4.4.1.8
   L-CYSTATHIONINE + H2O → Pyruvate + NH3 + HOMO-CYS  (plastid)

formylTHFbiosynthesisI, formylTHFbiosynthesisII, folatetransformations, purinedegradationII(anaerobic), formaldehydeoxidationV(tetrahydrofolatepathway)
1. METHYLENETHFDEHYDROG-NADP-RXN:Methylenetetrahydrofolate dehydrogenase (NADP+) (METHYLENETHFDEHYDROG_NADP_RXN_c), EC 1.5.1.5
   NADP + METHYLENE-THF → NADPH + 5-10-METHENYL-THF  (cytoplasm)

Triacylglycerolbiosynthesis
1. DIACYLGLYCEROL-O-ACYLTRANSFERASE-RXN:diacylglycerol acyltransferase (DIACYLGLYCEROL_O_ACYLTRANSFERASE_RXN_p), EC 2.3.1.20
   1,2-Diacyl-sn-glycerol + Long-Chain-Acyl-CoAs → Triacylglycerols + CO-A + 4 H+  (plastid)

Triacylglycerol biosynthesis
1. DIACYLGLYCEROL-O-ACYLTRANSFERASE-RXN:diacylglycerol acyltransferase (DIACYLGLYCEROL_O_ACYLTRANSFERASE_RXN_p), EC 2.3.1.20
   1,2-Diacyl-sn-glycerol + Long-Chain-Acyl-CoAs → Triacylglycerols + CO-A + 4 H+  (plastid)

Lysophosphatidylcholinebiosynthesis
1. 2.3.1.23-RXN:Lysophosphatidylcholine acyltransferase (2.3.1.23_RXN_p)
   Long-Chain-Acyl-CoAs [plastid] + 2-Lysophosphatidylcholines [endoplasmic reticulum] ⇌ PHOSPHATIDYL-CHOLINE [endoplasmic reticulum] + CO-A [plastid] + 4 H+ [plastid]
2. PHOSPHOLIPASE-A2-RXN:Phospholipase (PHOSPHOLIPASE_A2_RXN_c), EC 3.1.1.4
   PHOSPHATIDYL-CHOLINE [endoplasmic reticulum] + H2O [cytoplasm] → Fatty-Acids [cytoplasm] + 2-Lysophosphatidylcholines [endoplasmic reticulum] + H+ [cytoplasm]

Lysophosphatidylcholine biosynthesis
1. 2.3.1.23-RXN:Lysophosphatidylcholine acyltransferase (2.3.1.23_RXN_p)
   Long-Chain-Acyl-CoAs [plastid] + 2-Lysophosphatidylcholines [endoplasmic reticulum] ⇌ PHOSPHATIDYL-CHOLINE [endoplasmic reticulum] + CO-A [plastid] + 4 H+ [plastid]
2. PHOSPHOLIPASE-A2-RXN:Phospholipase (PHOSPHOLIPASE_A2_RXN_c), EC 3.1.1.4
   PHOSPHATIDYL-CHOLINE [endoplasmic reticulum] + H2O [cytoplasm] → Fatty-Acids [cytoplasm] + 2-Lysophosphatidylcholines [endoplasmic reticulum] + H+ [cytoplasm]

monogalactosyldiacylglycerolbiosynthesis
1. UDPGLUCEPIM-RXN:UDP-glucose 4-epimerase (UDPGLUCEPIM_RXN_c), EC 5.1.3.2
   UDP_GLUCOSE ⇌ CPD-14553  (cytoplasm)
2. 2.4.1.46-RXN:UDP-galactose:DAG galactosyltransferase (2.4.1.46_RXN_p)
   CPD-14553 [cytoplasm] + 1,2-Diacyl-sn-glycerol [plastid] + 0.5 H+ [cytoplasm] → D-Galactosyl-12-diacyl-glycerols [plastid] + 0.5 UDP [cytoplasm] + 0.5 aUDP [cytoplasm]

monogalactosyldiacylglycerol biosynthesis
1. UDPGLUCEPIM-RXN:UDP-glucose 4-epimerase (UDPGLUCEPIM_RXN_c), EC 5.1.3.2
   UDP_GLUCOSE ⇌ CPD-14553  (cytoplasm)
2. 2.4.1.46-RXN:UDP-galactose:DAG galactosyltransferase (2.4.1.46_RXN_p)
   CPD-14553 [cytoplasm] + 1,2-Diacyl-sn-glycerol [plastid] + 0.5 H+ [cytoplasm] → D-Galactosyl-12-diacyl-glycerols [plastid] + 0.5 UDP [cytoplasm] + 0.5 aUDP [cytoplasm]

digalactosyldiacylglycerolbiosynthesis
1. RXN-1225:digalactosyldiacylglycerol synthase (RXN_1225_p), EC 2.4.1.241
   CPD-14553 [cytoplasm] + D-Galactosyl-12-diacyl-glycerols [plastid] + 0.5 H+ [cytoplasm] → Galactosyl-galactosyl-diacyl-glycerols [plastid] + 0.5 UDP [cytoplasm] + 0.5 aUDP [cytoplasm]

digalactosyldiacylglycerol biosynthesis
1. RXN-1225:digalactosyldiacylglycerol synthase (RXN_1225_p), EC 2.4.1.241
   CPD-14553 [cytoplasm] + D-Galactosyl-12-diacyl-glycerols [plastid] + 0.5 H+ [cytoplasm] → Galactosyl-galactosyl-diacyl-glycerols [plastid] + 0.5 UDP [cytoplasm] + 0.5 aUDP [cytoplasm]

Lysophosphatidylglycerolbiosynthesis
1. Lysophosphatidylglycerol biosynthesis (LPG_biosynthesis_c), EC 3.1.1.4
   L-1-PHOSPHATIDYL-GLYCEROL-P [plastid] + H2O [cytoplasm] → Fatty-Acids [cytoplasm] + Lysophosphatidylglycerols [endoplasmic reticulum] + H+ [cytoplasm]

Lysophosphatidylglycerol biosynthesis
1. Lysophosphatidylglycerol biosynthesis (LPG_biosynthesis_c), EC 3.1.1.4
   L-1-PHOSPHATIDYL-GLYCEROL-P [plastid] + H2O [cytoplasm] → Fatty-Acids [cytoplasm] + Lysophosphatidylglycerols [endoplasmic reticulum] + H+ [cytoplasm]

Phosphatidylinositolbiosynthesis
1. 2.7.8.11-RXN:phosphatidylinositol synthase (2.7.8.11_RXN_r)
   CDPDIACYLGLYCEROL [plastid] + MYO-INOSITOL [cytoplasm] → CMP [plastid] + L-1-phosphatidyl-inositols [endoplasmic reticulum] + H+ [cytoplasm]

Phosphatidylinositol biosynthesis
1. 2.7.8.11-RXN:phosphatidylinositol synthase (2.7.8.11_RXN_r)
   CDPDIACYLGLYCEROL [plastid] + MYO-INOSITOL [cytoplasm] → CMP [plastid] + L-1-phosphatidyl-inositols [endoplasmic reticulum] + H+ [cytoplasm]